A KEGG organism pathway
Organism: Actinomyces sp. oral taxon 414 (Prokaryotes > Bacteria > Actinomycetota > Actinomyces)
The steps and any description are KEGG's general ones. This genome's genes are matched to them by orthology.

Genes:
- AM609_08915: tRNA-Met [K14230]
- AM609_10305: tRNA-Met [K14230]
- AM609_00510: hypothetical protein [K04043]
- AM609_01820: hypothetical protein [K04043]
- AM609_05300: hypothetical protein [K04043]
- dnaK (AM609_12415): molecular chaperone DnaK [K04043]
- groEL (AM609_12160): molecular chaperone GroEL [K04077; EC 5.6.1.7]

The pathway described above: Integrated stress response (ISR) signaling pathway - Actinomyces sp. oral taxon 414
KEGG pathway acq04156
Class: Cellular Processes > Cell growth and death
